Cardiolipin Biosynthesis CL(a-13:0/i-22:0/i-17:0/a-15:0)[rac] (PW559645)

Organism: Mus musculus
Category: Metabolic
Propagated by homology from PW512857

Reactions among these elements:
1. Dihydroxyacetone phosphate + NADH => Glycerol 3-phosphate + NAD; catalysed by Glycerol-3-phosphate dehydrogenase [NAD(+)], cytoplasmic (Gpd1)
2. Anteisotridecanoyl-CoA + Glycerol 3-phosphate => Coenzyme A + LysoPA(a-13:0/0:0); catalysed by Glycerol-3-phosphate acyltransferase
3. LysoPA(a-13:0/0:0) + Isodocosanoyl-CoA => PA(a-13:0/i-22:0) + Coenzyme A; catalysed by 1-Acyl-sn-glycerol-3-phosphate acyltransferase epsilon
4. Cytidine triphosphate + PA(a-13:0/i-22:0) => Pyrophosphate + CDP-DG(a-13:0/i-22:0); catalysed by Phosphatidate cytidylyltransferase 2
5. CDP-DG(a-13:0/i-22:0) + Glycerol 3-phosphate => PGP(a-13:0/i-22:0) + Cytidine monophosphate; catalysed by CDP-diacylglycerol--glycerol-3-phosphate 3-phosphatidyltransferase, mitochondrial

Proteins:
Glycerol-3-phosphate dehydrogenase [NAD(+)], cytoplasmic (Gpd1, P13707); Glycerol-3-phosphate dehydrogenase [NAD(+)], cytoplasmic (Gpd1, Q5DTS5); 1-Acyl-sn-glycerol-3-phosphate acyltransferase epsilon (Agpat5, Q9D1E8); 1-acyl-sn-glycerol-3-phosphate acyltransferase epsilon (Agpat5, Q8CGN6); Phosphatidate cytidylyltransferase 2 (Cds2, Q99L43); Phosphatidate cytidylyltransferase 2 (Cds2, Q6NSU1); CDP-diacylglycerol--glycerol-3-phosphate 3-phosphatidyltransferase, mitochondrial (Pgs1, Q8BHF7); CDP-diacylglycerol--glycerol-3-phosphate 3-phosphatidyltransferase, mitochondrial (Pgs1, Q8R4R7); Phosphatidylglycerophosphatase and protein-tyrosine phosphatase 1 (Ptpmt1, Q66GT5); Phosphatidylglycerophosphatase and protein-tyrosine phosphatase 1 (Ptpmt1, Q9D622); Glycerol-3-phosphate acyltransferase; Cardiolipin synthase

Genes in the diagram:
Gpam, Crls1

Metabolites:
Anteisotridecanoyl-CoA; CDP-DG(a-13:0/i-22:0); CDP-DG(i-17:0/a-15:0); Coenzyme A; Cytidine monophosphate; Cytidine triphosphate; Dihydroxyacetone phosphate; Glycerol 3-phosphate; Hydrogen Ion; Isodocosanoyl-CoA; LysoPA(a-13:0/0:0); NAD; NADH; PA(a-13:0/i-22:0); PG(16:0/16:0); PGP(a-13:0/i-22:0); Phosphate; Pyrophosphate; Water

Summary:
Cardiolipin (CL) is an important component of the inner mitochondrial membrane where it constitutes about 20% of the total lipid composition. It is essential for the optimal function of numerous enzymes that are involved in mitochondrial energy metabolism (Wikipedia). Cardiolipin biosynthesis occurs mainly in the mitochondria, but there also exists an alternative synthesis route for CDP-diacylglycerol that takes place in the endoplasmic reticulum. This second route may supplement this pathway. All membrane-localized enzymes are coloured dark green in the image. First, dihydroxyacetone phosphate (or glycerone phosphate) from glycolysis is used by the cytosolic enzyme glycerol-3-phosphate dehydrogenase [NAD(+)] to synthesize sn-glycerol 3-phosphate. Second, the mitochondrial outer membrane enzyme glycerol-3-phosphate acyltransferase esterifies an acyl-group to the sn-1 position of sn-glycerol 3-phosphate to form 1-acyl-sn-glycerol 3-phosphate (lysophosphatidic acid or LPA). Third, the enzyme 1-acyl-sn-glycerol-3-phosphate acyltransferase converts LPA into phosphatidic acid (PA or 1,2-diacyl-sn-glycerol 3-phosphate) by esterifying an acyl-group to the sn-2 position of the glycerol backbone. PA is then transferred to the inner mitochondrial membrane to continue cardiolipin synthesis. Fourth, magnesium-dependent phosphatidate cytidylyltransferase catalyzes the conversion of PA into CDP-diacylglycerol. Fifth, CDP-diacylglycerol--glycerol-3-phosphate 3-phosphatidyltransferase synthesizes phosphatidylglycerophosphate (PGP). Sixth, phosphatidylglycerophosphatase and protein-tyrosine phosphatase dephosphorylates PGP to form phosphatidylglycerol (PG). Last, cardiolipin synthase catalyzes the synthesis of cardiolipin by transferring a phosphatidyl group from a second CDP-diacylglycerol to PG. It requires a divalent metal cation cofactor.